Path2Models BMID000000141244: Biosynthesis of type II polyketide products
Organism: Salmonella enterica subsp. enterica serovar Typhimurium str. 798
1 reaction and 1 gene.
The model assigns no subsystems; reactions are grouped by the KEGG pathway of their KEGG reaction, so a group may be only a fragment of its pathway. Arrows are two-way because the pipeline did not curate directions.

1. FMNH2:NAD+ oxidoreductase (MNXR55427_i), EC 1.5.1.-, 1.5.1.29, 1.5.1.39, 1.5.1.41, 1.5.1.42
   2 H(+) + NADH(2-) + flavin mononucleotide <-> FMNH2 + NAD(+)  (intracellular)
   Genes: UMN798_4318